Folate biosynthesis in Zunongwangia profunda (strain DSM 18752 / CCTCC AB 206139 / SM-A87)
Subsystem of Path2Models BMID000000141111, a genome-scale metabolic model of Zunongwangia profunda (strain DSM 18752 / CCTCC AB 206139 / SM-A87). It holds 22 reactions and 16 genes.
The model assigns no subsystems; reactions are grouped by the KEGG pathway of their KEGG reaction, so a group may be only a fragment of its pathway. Arrows are two-way because the pipeline did not curate directions.

reaction | equation | compartment | EC | gene rule | PMID
dihydrofolate:NAD+ oxidoreductase | H(+) + NADH(2-) + folate <=> dihydrofolate(2-) + NAD(+) | intracellular | 1.5.1.3 | ZPR_RS17400 [ZPR_3674] | -
5,6,7,8-tetrahydrofolate:NAD+ oxidoreductase | H(+) + NADH(2-) + dihydrofolate(2-) <=> (6S)-5,6,7,8-tetrahydrofolate + NAD(+) | intracellular | 1.5.1.3 | ZPR_RS17400 [ZPR_3674] | -
5,6,7,8-tetrahydrofolate:NAD+ oxidoreductase | 2 H(+) + 2 NADH(2-) + folate <=> (6S)-5,6,7,8-tetrahydrofolate + 2 NAD(+) | intracellular | 1.5.1.3 | ZPR_RS17400 [ZPR_3674] | -
5,6,7,8-tetrahydrofolate:NADP+ oxidoreductase | H(+) + dihydrofolate(2-) + NADPH <=> NADP(+) + (6S)-5,6,7,8-tetrahydrofolate | intracellular | 1.5.1.3 | ZPR_RS17400 [ZPR_3674] | -
dihydrofolate:NADP+ oxidoreductase | H(+) + NADPH + folate <=> dihydrofolate(2-) + NADP(+) | intracellular | 1.5.1.3 | ZPR_RS17400 [ZPR_3674] | -
7,8-dihydropteroate:L-glutamate ligase (ADP-forming) | H(+) + dihydrofolate(2-) + ADP + phosphate <=> ATP + L-glutamate + 7,8-dihydropteroate | intracellular | 6.3.2.12, 6.3.2.17 | ZPR_RS18615 [ZPR_3931] | -
2-amino-4-hydroxy-6-hydroxymethyl-7,8-dihydropteridine-diphosphate:4-aminobenzoate 2-amino-4-hydroxydihydropteridine-6-methenyltransferase | 2-Amino-4-hydroxy-6-hydroxymethyl-7,8-dihydropteridine diphosphate + 4-aminobenzoate <=> diphosphate(3-) + 7,8-dihydropteroate | intracellular | 2.5.1.15 | folP [ZPR_0979] | -
2-amino-4-hydroxy-6-hydroxymethyl-7,8-dihydropteridine:4-aminobenzoate 2-amino-4-hydroxydihydropteridine-6-methenyltransferase | H2O + 7,8-dihydropteroate <=> 4-aminobenzoate + 2-amino-6-(hydroxymethyl)-7,8-dihydropteridin-4-ol | intracellular | 2.5.1.15 | folP [ZPR_0979] | -
2-amino-4-hydroxy-6-(D-erythro-1,2,3-trihydroxypropyl)-7,8-dihydropteridine glycolaldehyde-lyase | 7,8-dihydroneopterin <=> glycolaldehyde + 2-amino-6-(hydroxymethyl)-7,8-dihydropteridin-4-ol | intracellular | 4.1.2.25 | folB [ZPR_0020] | -
GTP 8,9-lyase (cyclic pyranopterin monophosphate-forming) | H2O + GTP <=> diphosphate(3-) + cyclic pyranopterin monophosphate hydrate | intracellular | 4.1.99.18 | moaA [ZPR_2978] or moaC [ZPR_2979] | -
R09395 | cyclic pyranopterin monophosphate hydrate + 2 a sulfur acceptor <=> Molybdopterin | intracellular | - | ZPR_RS14095 [ZPR_2976] or ZPR_RS14100 [ZPR_2977] | -
chorismate:L-glutamine aminotransferase | chorismate(2-) + L-glutamine zwitterion <=> 4-amino-4-deoxychorismate(1-) + L-glutamate | intracellular | 2.6.1.85 | ZPR_RS13490 [ZPR_2841] | -
Tetrahydrofolyl-[Glu](n):L-glutamate gamma-ligase (ADP-forming) | Tetrahydrofolyl-[Glu](n) + ATP + L-glutamate <=> Tetrahydrofolyl-[Glu](n) + ADP + phosphate | intracellular | 6.3.2.17 | ZPR_RS18615 [ZPR_3931] | -
Tetrahydrofolate:L-glutamate gamma-ligase (ADP-forming) | ATP + (6S)-5,6,7,8-tetrahydrofolate + L-glutamate <=> a tetrahydrofolate-glutamate + ADP + phosphate | intracellular | 6.3.2.17 | ZPR_RS18615 [ZPR_3931] | -
5,6,7,8-tetrahydrofolate:NADP+ oxidoreductase | 2 H(+) + 2 NADPH + folate <=> 2 NADP(+) + (6S)-5,6,7,8-tetrahydrofolate | intracellular | 1.5.1.3 | ZPR_RS17400 [ZPR_3674] | -
GTP 8,9-hydrolase | H(+) + H2O + GTP <=> Formamidopyrimidine nucleoside triphosphate | intracellular | 3.5.4.16 | folE [ZPR_2547] or folE [ZPR_3785] | -
formamidopyrimidine nucleoside triphosphate amidohydrolase | H2O + Formamidopyrimidine nucleoside triphosphate <=> 2 H(+) + formate + triaminopyrimidine triphosphate | intracellular | 3.5.4.16 | folE [ZPR_2547] or folE [ZPR_3785] | -
2,5-Diaminopyrimidine nucleoside triphosphate mutase | H(+) + triaminopyrimidine triphosphate <=> 2,5-Diamino-6-(5'-triphosphoryl-3',4'-trihydroxy-2'-oxopentyl)- amino-4-oxopyrimidine | intracellular | 3.5.4.16 | folE [ZPR_2547] or folE [ZPR_3785] | -
2-Amino-4-hydroxy-6-(erythro-1,2,3-trihydroxypropyl) dihydropteridine triphosphate hydrolase | H(+) + H2O + 7,8-dihydroneopterin 3'-triphosphate(4-) <=> 2,5-Diamino-6-(5'-triphosphoryl-3',4'-trihydroxy-2'-oxopentyl)- amino-4-oxopyrimidine | intracellular | 3.5.4.16 | folE [ZPR_2547] or folE [ZPR_3785] | -
2-Amino-4-hydroxy-6-(erythro-1,2,3-trihydroxypropyl) dihydropteridine triphosphate phosphohydrolase (alkaline optimum) | 3 H2O + 7,8-dihydroneopterin 3'-triphosphate(4-) <=> 2 H(+) + 3 phosphate + 7,8-dihydroneopterin | intracellular | 3.1.3.1 | ZPR_RS08015 [ZPR_1689] or ZPR_RS09315 [ZPR_1965] or ZPR_RS09320 [ZPR_1966] or ZPR_RS15120 [ZPR_3185] | -
2-amino-4-hydroxy-6-(erythro-1,2,3-trihydroxypropyl) dihydropteridine triphosphate lyase | H(+) + triphosphate(4-) + 6-pyruvoyl-5,6,7,8-tetrahydropterin <=> H(+) + 7,8-dihydroneopterin 3'-triphosphate(4-) | intracellular | 4.2.3.12 | ZPR_RS00660 [ZPR_0135] or ZPR_RS05640 [ZPR_1175] | -
7,8-dihydroneopterin 3'-triphosphate acetaldehyde-lyase (6-carboxy-5,6,7,8-tetrahydropterin and triphosphate-forming) | H(+) + H2O + 7,8-dihydroneopterin 3'-triphosphate(4-) <=> 2 H(+) + 6-carboxy-5,6,7,8-tetrahydropterin + triphosphate(4-) + acetaldehyde | intracellular | 4.1.2.50 | ZPR_RS00660 [ZPR_0135] or ZPR_RS05640 [ZPR_1175] | -

Genes: ZPR_RS17400, ZPR_RS13490, ZPR_RS18615, folP, folB, folE, ZPR_RS08015, ZPR_RS09315, ZPR_RS09320, ZPR_RS15120, ZPR_RS00660, ZPR_RS05640, moaA, moaC, ZPR_RS14095, ZPR_RS14100